Path2Models BMID000000142351: Biotin metabolism
Organism: Chlamydia psittaci 02DC15
15 reactions and 10 genes.
The model assigns no subsystems; reactions are grouped by the KEGG pathway of their KEGG reaction, so a group may be only a fragment of its pathway. Arrows are two-way because the pipeline did not curate directions.

- H(+) + AMP + Holo-[carboxylase] <-> biotinyl-5'-AMP + Apo-[carboxylase] in the intracellular. Biotinyl-5'-AMP:apo-[carboxylase] ligase (AMP-forming) (EC 6.3.4.10, 6.3.4.11, 6.3.4.15, 6.3.4.9), encoded by CPS0B_0964.
- H(+) + ATP + biotin <-> diphosphate(3-) + biotinyl-5'-AMP in the intracellular. biotin:CoA ligase (AMP-forming) (EC 6.2.1.11, 6.3.4.10, 6.3.4.11, 6.3.4.15, 6.3.4.9), encoded by CPS0B_0964.
- 2 H(+) + dethiobiotin(1-) + 2 S-adenosyl-L-methionine + 2 e(-) + a sulfur acceptor <-> biotin + 2 5'-deoxyadenosine + 2 L-methionine zwitterion in the intracellular. dethiobiotin:sulfur sulfurtransferase (EC 2.8.1.6), encoded by CPS0B_0770.
- 3 H(+) + dethiobiotin(1-) + ADP + phosphate <-> 7,8-diaminononanoate cation + CO(2) + ATP in the intracellular. 7,8-Diaminononanoate:carbon-dioxide cyclo-ligase (EC 6.3.3.3), encoded by CPS0B_0772.
- H(+) + L-alanine zwitterion + pimeloyl-CoA(5-) <-> 8-amino-7-oxononanoic acid zwitterion + CoA + CO(2) in the intracellular. 6-Carboxyhexanoyl-CoA:L-alanine C-carboxyhexanoyltransferase (decarboxylating) (EC 2.3.1.47), encoded by CPS0B_0771 or CPS0B_1105.
- 8-amino-7-oxononanoic acid zwitterion + S-adenosyl-L-methionine <-> 7,8-diaminononanoate cation + S-adenosyl-4-methylthio-2-oxobutanoate in the intracellular. S-Adenosyl-L-methionine:8-amino-7-oxononanoate aminotransferase (EC 2.6.1.62), encoded by CPS0B_0773.
- 8-amino-7-oxononanoic acid zwitterion + CO(2) + holo-[acyl-carrier protein] <-> Pimelyl-[acyl-carrier protein] + L-alanine zwitterion in the intracellular. RXN-11484.c (EC 2.3.1.47), encoded by CPS0B_0771 or CPS0B_1105.
- CO(2) + holo-[acyl-carrier protein] + 3-Ketopimeloyl-[acp] methyl ester <-> carboxyacetyl-[acyl-carrier protein] + Glutaryl-[acp] methyl ester in the intracellular. glutaryl-[acp]-methyl-ester:malonyl-[acyl-carrier protein] C-acyltransferase (decarboxylating) (EC 2.3.1.179, 2.3.1.41), encoded by CPS0B_0905.
- H(+) + NADPH + Enoylglutaryl-[acp] methyl ester <-> NADP(+) + Glutaryl-[acp] methyl ester in the intracellular. glutaryl-[acp]-methyl-ester:NADP+ oxidoreductase (EC 1.3.1.10), encoded by CPS0B_0424.
- H(+) + NADPH + 3-Ketoglutaryl-[acp] methyl ester <-> NADP(+) + 3-Hydroxyglutaryl-[acp] methyl ester in the intracellular. 3-hydroxyglutaryl-[acp]-methyl-ester:NADP+ oxidoreductase (EC 1.1.1.100), encoded by CPS0B_0530.
- H2O + Enoylglutaryl-[acp] methyl ester <-> 3-Hydroxyglutaryl-[acp] methyl ester in the intracellular. 3-hydroxyglutaryl-[acp]-methyl-ester hydro-lyase (EC 4.2.1.59), encoded by CPS0B_0103.
- H(+) + NADPH + 3-Ketopimeloyl-[acp] methyl ester <-> NADP(+) + 3-Hydroxypimeloyl-[acp] methyl ester in the intracellular. 3-hydroxypimeloyl-[acp]-methyl-ester:NADP+ oxidoreductase (EC 1.1.1.100), encoded by CPS0B_0530.
- H2O + Enoylpimeloyl-[acp] methyl ester <-> 3-Hydroxypimeloyl-[acp] methyl ester in the intracellular. 3-hydroxypimeloyl-[acp]-methyl-ester hydro-lyase (EC 4.2.1.59), encoded by CPS0B_0103.
- H(+) + NADPH + Enoylpimeloyl-[acp] methyl ester <-> Pimelyl-[acyl-carrier protein] methyl ester + NADP(+) in the intracellular. pimelyl-[acyl-carrier protein]-methyl-ester:NADP+ oxidoreductase (EC 1.3.1.10), encoded by CPS0B_0424.
- CO(2) + holo-[acyl-carrier protein] + 3-Ketoglutaryl-[acp] methyl ester <-> carboxyacetyl-[acyl-carrier protein] + Malonyl-[acp] methyl ester in the intracellular. malonyl-[acyl-carrier protein]-methyl-ester:malonyl-[acyl-carrier protein] C-acyltransferase (EC 2.3.1.179, 2.3.1.41), encoded by CPS0B_0905.